# Lysine degradation - Pseudonocardia sp. HH130630-07
KEGG pathway phh00310
Organism: Pseudonocardia sp. HH130630-07 (Prokaryotes > Bacteria > Actinomycetota > Pseudonocardia)
The steps and any description are KEGG's general ones. This genome's genes are matched to them by orthology.
Only part of this genome's gene assignments is listed here.
Class: Metabolism > Amino acid metabolism

## Reactions
  L-Lysine => 5-Aminopentanamide. L-Lysine + Oxygen <=> 5-Aminopentanamide + CO2 + H2O (R00449, EC 1.13.12.2). Catalysed by lysine 2-monooxygenase: AFB00_09870.
  5-Oxopentanoate <=> Glutarate. 5-Oxopentanoate + NAD+ + H2O <=> Glutarate + NADH + H+ (R02401, EC 1.2.1.20). Catalysed by succinate-semialdehyde dehydrogenase / glutarate-semialdehyde dehydrogenase: AFB00_25755.
  (S)-2-Hydroxyglutarate => 2-Oxoglutarate. (S)-2-Hydroxyglutarate + Quinone <=> 2-Oxoglutarate + Hydroquinone (R12217, EC 1.1.5.13). Catalysed by (S)-2-hydroxyglutarate dehydrogenase: AFB00_02685, AFB00_12620.
  Glutaryl-CoA => Crotonoyl-CoA. Glutaryl-CoA + Electron-transferring flavoprotein <=> Crotonoyl-CoA + Reduced electron-transferring flavoprotein + CO2 (R02488, EC 1.3.8.6). Catalysed by glutaryl-CoA dehydrogenase: AFB00_08280.
  Crotonoyl-CoA => (S)-3-Hydroxybutanoyl-CoA. (S)-3-Hydroxybutanoyl-CoA <=> Crotonoyl-CoA + H2O (R03026, EC 4.2.1.17). Catalysed by enoyl-CoA hydratase: AFB00_04460, AFB00_14675; 3-hydroxyacyl-CoA dehydrogenase / enoyl-CoA hydratase / 3-hydroxybutyryl-CoA epimerase: AFB00_07845.
  (S)-3-Hydroxybutanoyl-CoA <=> Acetoacetyl-CoA. (S)-3-Hydroxybutanoyl-CoA + NAD+ <=> Acetoacetyl-CoA + NADH + H+ (R01975, EC 1.1.1.35). Catalysed by 3-hydroxyacyl-CoA dehydrogenase / enoyl-CoA hydratase / 3-hydroxybutyryl-CoA epimerase: AFB00_07845.
  Acetoacetyl-CoA => Acetyl-CoA. 2 Acetyl-CoA <=> CoA + Acetoacetyl-CoA (R00238, EC 2.3.1.9). Catalysed by acetyl-CoA C-acetyltransferase: AFB00_04585, AFB00_06750, AFB00_07850, AFB00_10530, AFB00_12675, AFB00_12925, AFB00_31100.
  Enzyme N6-(dihydrolipoyl)lysine => Enzyme N6-(lipoyl)lysine. Enzyme N6-(dihydrolipoyl)lysine + NAD+ <=> Enzyme N6-(lipoyl)lysine + NADH + H+ (R07618, EC 1.8.1.4). Catalysed by dihydrolipoyl dehydrogenase: AFB00_01455, AFB00_26170.
  (S)-5-Amino-3-oxohexanoic acid => Acetoacetate + L-3-Aminobutyryl-CoA. (S)-5-Amino-3-oxohexanoic acid + Acetyl-CoA <=> L-3-Aminobutyryl-CoA + Acetoacetate (R10564, EC 2.3.1.247). Catalysed by 3-keto-5-aminohexanoate cleavage enzyme: AFB00_20370.
  4-Trimethylammoniobutanal => 4-Trimethylammoniobutanoate. 4-Trimethylammoniobutanal + NAD+ + H2O <=> 4-Trimethylammoniobutanoate + NADH + H+ (R03283, EC 1.2.1.3). Catalysed by aldehyde dehydrogenase (NAD+): AFB00_24585, AFB00_27180.
